Xenobiotics metabolism in Helicobacter pylori Hp P 4c
Subsystem of AGORA2 Helicobacter pylori Hp P 4c, a genome-scale metabolic model of Helicobacter pylori Hp P 4c, version 2.01. It holds 18 reactions and 10 genes.
Reactions are grouped by the subsystem they have in other AGORA2 strains.

- Aldophosphamide + H+ + NADH <-> Alcophosphamide + NAD+ in the cytoplasm. alcophosphamide:NAD+ oxidoreductase, encoded by AYS34_RS05130 or AYS34_RS00700.
- H2O + NAD+ + o-Formylbenzoic acid <-> 2 H+ + NADH + Phthalate in the cytoplasm. 2-carboxybenzaldehyde dehydrogenase, encoded by WP_000860975.1 or AYS34_RS07075.
- cis-3-Chloro-2-propene-1-ol + NAD+ <-> cis-3-Chloroallyl aldehyde + H+ + NADH in the cytoplasm. cis-3-Chloro-2-propene-1-ol:NAD+ oxidoreductase, encoded by AYS34_RS05130 or AYS34_RS00700.
- 5-Deoxy-5-fluorocytidine + H2O + H+ <-> 5-Deoxy-5-fluorouridine + Ammonium in the cytoplasm. 5-deoxy-5-fluorocytidine aminohydrolase, encoded by AYS34_RS03845.
- formaldehyde + Mycothiol + NAD+ <-> H+ + NADH + S-Formylmycothiol in the cytoplasm. formaldehyde:NAD+ oxidoreductase (mycothiol-formylating), encoded by WP_000860975.1 or AYS34_RS07075.
- ATP + Guanidinoethyl methyl phosphate <-> ADP + H+ + N-Phosphoguanidinoethyl methyl phosphate in the cytoplasm. ATP:guanidinoethyyl-methyl-phosphate phosphotransferase, encoded by AYS34_RS03270.
- Chloral Hydrate + H+ + NADH -> Trichloroethanol + H2O + NAD+ in the cytoplasm. Trichloroethanol:NAD+ Oxidoreductase (EC 1.1.1.1), encoded by AYS34_RS05130 or AYS34_RS00700.
- 2-Hydroxy-4-hydroxymethyl-benzaldehyde + H2O + NAD+ <-> 4-Hydroxymethylsalicylate + 2 H+ + NADH in the cytoplasm. 4-Hydroxymethylsalicylaldehyde: NAD+ Oxidoreductase, encoded by WP_000860975.1 or AYS34_RS07075.
- 1-Hydroxy-2-naphthaldehyde + H2O + NAD+ <-> 1-Hydroxy-2-naphthoate + 2 H+ + NADH in the cytoplasm. 1-Hydroxy-2-naphthaldehyde: NAD+ Oxidoreductase, encoded by WP_000860975.1 or AYS34_RS07075.
- 4-Hydroxy-5-phenyltetrahydro-1,3-oxazin-2-one + NAD+ <-> 5-Phenyl-1,3-oxazinane-2,4-dione + H+ + NADH in the cytoplasm. 4-hydroxy-5-phenyltetrahydro-1,3-oxazin-2-one:NAD+ oxidoreductase, encoded by AYS34_RS05130 or AYS34_RS00700.
- ATP + Deoxy-5-methylcytidylate <-> 5-Methyldeoxycytidine diphosphate + ADP in the cytoplasm. ATP:5-methyldeoxycytidine-5-phosphate phosphotransferase, encoded by WP_001148063.1.
- H2O + 2-Hydroxy-3-methylbenzaldehyde + NAD+ <-> 3-Methylsalicylate + 2 H+ + NADH in the cytoplasm. 3-Methylsalicylaldehyde: NAD+ Oxidoreductase, encoded by WP_000860975.1 or AYS34_RS07075.
- 1-Naphthaldehyde + H2O + NAD+ <-> alpha-Naphthoic acid + 2 H+ + NADH in the cytoplasm. 1-Naphthaldehyde: NAD+ Oxidoreductase, encoded by AYS34_RS07075 or WP_000860975.1.
- 2-Naphthaldehyde + H2O + NAD+ <-> beta-Naphthoic acid + 2 H+ + NADH in the cytoplasm. 2-Naphthaldehyde: NAD+ Oxidoreductase, encoded by WP_000860975.1 or AYS34_RS07075.
- 2-Phenyl-1,3-propanediol monocarbamate + NAD+ <-> 3-Carbamoyl-2-phenylpropionaldehyde + H+ + NADH in the cytoplasm. 2-phenyl-1,3-propanediol monocarbamate:NAD+ oxidoreductase, encoded by AYS34_RS00700 or AYS34_RS05130.
- NAD+ + trans-3-Chloro-2-propene-1-ol <-> H+ + NADH + trans-3-Chloroallyl aldehyde in the cytoplasm. trans-3-Chloro-2-propene-1-ol:NAD+ oxidoreductase, encoded by AYS34_RS00700 or AYS34_RS05130.
- 6-Thioinosine 5-monophosphate + H2O + NAD+ <-> 6-Thioxanthine 5-monophosphate + H+ + NADH in the cytoplasm. 6-thioinosine 5-monophosphate:NAD+ oxidoreductase, encoded by WP_001221718.1.
- ATP + Viomycin <-> ADP + H+ + O-Phosphoviomycin in the cytoplasm. ATP:viomycin O-phosphotransferase, encoded by AYS34_RS04455 or WP_001279211.1.